Biosynthesis of secondary metabolites - Atta colombica (part 1 of 2)
KEGG pathway acoc01110
Organism: Atta colombica (Eukaryotes > Animals > Insects > Hymenoptera)
Projected from a reference pathway through KEGG orthologs, so not all of it need apply to this organism.
Only part of this genome's gene assignments is listed here.
Class: Pathway map

## Heme biosynthesis, animals and fungi, glycine => heme (module M00868, complete in this genome)
Step 1: Glycine <=> 5-Aminolevulinate. Succinyl-CoA + Glycine <=> 5-Aminolevulinate + CoA + CO2 (R00830, EC 2.3.1.37). Catalysed by 5-aminolevulinate synthase: Alas (108690188).
Step 2: 5-Aminolevulinate <=> Porphobilinogen. 2 5-Aminolevulinate <=> Porphobilinogen + 2 H2O (R00036, EC 4.2.1.24). Catalysed by porphobilinogen synthase: Pbgs (108692971).
Step 3: Porphobilinogen <=> Hydroxymethylbilane. 4 Porphobilinogen + H2O <=> Hydroxymethylbilane + 4 Ammonia (R00084, EC 2.5.1.61). Catalysed by hydroxymethylbilane synthase: l(3)02640 (108688634).
Step 4: Hydroxymethylbilane <=> Uroporphyrinogen III. Hydroxymethylbilane <=> Uroporphyrinogen III + H2O (R03165, EC 4.2.1.75). Catalysed by uroporphyrinogen-III synthase: Uros1 (108692272).
Step 5: Uroporphyrinogen III <=> Coproporphyrinogen III. Uroporphyrinogen III <=> Coproporphyrinogen III + 4 CO2 (R03197, EC 4.1.1.37). Catalysed by uroporphyrinogen decarboxylase: Urod (108694643).
Step 6: Coproporphyrinogen III <=> Protoporphyrinogen IX. Coproporphyrinogen III + Oxygen <=> Protoporphyrinogen IX + 2 CO2 + 2 H2O (R03220, EC 1.3.3.3). Catalysed by coproporphyrinogen III oxidase: Coprox (108689957).
Step 7: Protoporphyrinogen IX <=> Protoporphyrin. Protoporphyrinogen IX + 3 Oxygen <=> Protoporphyrin + 3 Hydrogen peroxide (R03222, EC 1.3.3.4). Catalysed by protoporphyrinogen/coproporphyrinogen III oxidase: Ppox (108687643).
Step 8: Protoporphyrin <=> Heme. Protoporphyrin + Fe2+ <=> Heme + 2 H+ (R00310, EC 4.98.1.1). Catalysed by protoporphyrin/coproporphyrin ferrochelatase: FeCH (108694794).

## C5 isoprenoid biosynthesis, mevalonate pathway (module M00095, complete in this genome)
Step 1: Acetyl-CoA <=> Acetoacetyl-CoA. 2 Acetyl-CoA <=> CoA + Acetoacetyl-CoA (R00238, EC 2.3.1.16, 2.3.1.9). Catalysed by acetyl-CoA C-acetyltransferase: Acat2 (108689913), Acat1 (108695086); acetyl-CoA acyltransferase 2: yip2 (108689984); acetyl-CoA acyltransferase: Mtpbeta (108685252).
Step 2: Acetoacetyl-CoA + Acetyl-CoA <=> (S)-3-Hydroxy-3-methylglutaryl-CoA. (S)-3-Hydroxy-3-methylglutaryl-CoA + CoA <=> Acetyl-CoA + H2O + Acetoacetyl-CoA (R01978, EC 2.3.3.10). Catalysed by hydroxymethylglutaryl-CoA synthase: Hmgs (108692598).
Step 3: (S)-3-Hydroxy-3-methylglutaryl-CoA <=> (R)-Mevalonate. (R)-Mevalonate + CoA + 2 NADP+ <=> (S)-3-Hydroxy-3-methylglutaryl-CoA + 2 NADPH + 2 H+ (R02082, EC 1.1.1.34). Catalysed by hydroxymethylglutaryl-CoA reductase (NADPH): Hmgcr (108692793).
Step 4: (R)-Mevalonate <=> (R)-5-Phosphomevalonate. ATP + (R)-Mevalonate <=> ADP + (R)-5-Phosphomevalonate (R02245, EC 2.7.1.36). Catalysed by mevalonate kinase: 108685152, 108690664.
Step 5: (R)-5-Phosphomevalonate <=> (R)-5-Diphosphomevalonate. ATP + (R)-5-Phosphomevalonate <=> ADP + (R)-5-Diphosphomevalonate (R03245, EC 2.7.4.2). Catalysed by phosphomevalonate kinase: Pmvk (108690042).
Step 6: (R)-5-Diphosphomevalonate <=> Isopentenyl diphosphate. ATP + (R)-5-Diphosphomevalonate <=> ADP + Orthophosphate + Isopentenyl diphosphate + CO2 (R01121, EC 4.1.1.33). Catalysed by diphosphomevalonate decarboxylase: Mvd (108690083).
Step 7: Isopentenyl diphosphate <=> Dimethylallyl diphosphate (R01123, EC 5.3.3.2). Catalysed by isopentenyl-diphosphate Delta-isomerase: Idi (108685236).

## C10-C20 isoprenoid biosynthesis, non-plant eukaryotes (module M00367, complete in this genome)
Step 1: Dimethylallyl diphosphate + Isopentenyl diphosphate <=> Geranyl diphosphate. Dimethylallyl diphosphate + Isopentenyl diphosphate <=> Diphosphate + Geranyl diphosphate (R01658, EC 2.5.1.1). Catalysed by farnesyl diphosphate synthase: 108691861, 108691873, 108692377; geranylgeranyl diphosphate synthase, type III: 108688496, 108689211, 108689770.
Step 2: Geranyl diphosphate + Isopentenyl diphosphate <=> trans,trans-Farnesyl diphosphate. Geranyl diphosphate + Isopentenyl diphosphate <=> Diphosphate + trans,trans-Farnesyl diphosphate (R02003, EC 2.5.1.10). Catalysed by farnesyl diphosphate synthase: 108691861, 108691873, 108692377; geranylgeranyl diphosphate synthase, type III: 108688496, 108689211, 108689770.
Step 3: trans,trans-Farnesyl diphosphate + Isopentenyl diphosphate <=> Geranylgeranyl diphosphate. trans,trans-Farnesyl diphosphate + Isopentenyl diphosphate <=> Diphosphate + Geranylgeranyl diphosphate (R02061, EC 2.5.1.29). Catalysed by geranylgeranyl diphosphate synthase, type III: 108688496, 108689211, 108689770.

## Photorespiration (module M00532, partly present)
Step 1: D-Ribulose 1,5-bisphosphate <=> 2-Phosphoglycolate + 3-Phospho-D-glycerate. Reaction R03140.
Step 2: 2-Phosphoglycolate <=> Glycolate. 2-Phosphoglycolate + H2O <=> Glycolate + Orthophosphate (R01334, EC 3.1.3.18). Catalysed by phosphoglycolate phosphatase: 108684176.
Step 3: Glycolate + Oxygen <=> Glyoxylate + Hydrogen peroxide (R00475, EC 1.1.3.15). Catalysed by (S)-2-hydroxy-acid oxidase: Hao (108685526).
Step 4: Hydrogen peroxide <=> Oxygen. 2 Hydrogen peroxide <=> Oxygen + 2 H2O (R00009, EC 1.11.1.6). Catalysed by catalase: Cat (108693963).
Step 5: From the product of step 3: Glyoxylate + L-Glutamate <=> 2-Oxoglutarate + Glycine. Reaction R00372.
Step 6: Glycine <=> L-Serine. 5,10-Methylenetetrahydrofolate + Glycine + H2O <=> Tetrahydrofolate + L-Serine (R00945, EC 2.1.2.1). Catalysed by glycine hydroxymethyltransferase: Shmt (108684356).
Step 7: L-Serine + Glyoxylate <=> Hydroxypyruvate + Glycine. Reaction R00588.
Step 8: Hydroxypyruvate <=> D-Glycerate. D-Glycerate + NAD+ <=> Hydroxypyruvate + NADH + H+ (R01388, EC 1.1.1.81). Catalysed by glyoxylate/hydroxypyruvate reductase: 108687733, 108692003. Alternatively: D-Glycerate + NADP+ <=> Hydroxypyruvate + NADPH + H+ (R01392, EC 1.1.1.79, 1.1.1.81). Catalysed by glyoxylate/hydroxypyruvate reductase: 108687733, 108692003.
Step 9: D-Glycerate <=> 3-Phospho-D-glycerate. Reaction R01514.
Step 10: From the product of step 7: Glycine <=> Ammonia. Glycine + Tetrahydrofolate + NAD+ <=> 5,10-Methylenetetrahydrofolate + Ammonia + CO2 + NADH + H+ (R01221, EC 1.4.1.27). Catalysed by glycine cleavage system P protein (glycine dehydrogenase): 108688497; dihydrolipoyl dehydrogenase: 108693443; glycine cleavage system T protein (aminomethyltransferase): 108686218; glycine cleavage system H protein: ppl (108684689).

## Glyoxylate cycle (module M00012, partly present)
Step 1: Acetyl-CoA + Oxaloacetate <=> Citrate. Citrate + CoA <=> Acetyl-CoA + H2O + Oxaloacetate (R00351, EC 2.3.3.1). Catalysed by citrate synthase: 108684567, kdn (108688413).
Step 2: Citrate <=> cis-Aconitate. Citrate <=> cis-Aconitate + H2O (R01325, EC 4.2.1.3). Catalysed by aconitate hydratase: 108685335, 108686827.
Step 3: cis-Aconitate <=> Isocitrate. Isocitrate <=> cis-Aconitate + H2O (R01900, EC 4.2.1.3). Catalysed by aconitate hydratase: 108685335, 108686827.
Step 4: Isocitrate <=> Glyoxylate. Reaction R00479.
Step 5: Acetyl-CoA + Glyoxylate => (S)-Malate. Reaction R00472 or R00473 then R10612.
Step 6: (S)-Malate <=> Oxaloacetate. (S)-Malate + NAD+ <=> Oxaloacetate + NADH + H+ (R00342, EC 1.1.1.37). Catalysed by malate dehydrogenase: Mdh1 (108686815); malate dehydrogenase: Mdh2 (108691345).

## Further reactions
4,4-Dimethyl-5alpha-cholesta-8,14,24-trien-3beta-ol <=> 14-Demethyllanosterol. 14-Demethyllanosterol + NADP+ <=> 4,4-Dimethyl-5alpha-cholesta-8,14,24-trien-3beta-ol + NADPH + H+ (R05639, EC 1.3.1.70). Catalysed by Delta14-sterol reductase (lamin-B receptor): LBR (108686950).
OPC8-CoA <=> trans-2-Enoyl-OPC8-CoA. OPC8-CoA + FAD <=> trans-2-Enoyl-OPC8-CoA + FADH2 (R07888, EC 1.3.3.6). Catalysed by acyl-CoA oxidase: Acox3 (108684063), 108691274.
OPC6-CoA <=> trans-2-Enoyl-OPC6-CoA. OPC6-CoA + FAD <=> trans-2-Enoyl-OPC6-CoA + FADH2 (R07892, EC 1.3.3.6). Catalysed by acyl-CoA oxidase: Acox3, 108691274.
OPC4-CoA <=> trans-2-Enoyl-OPC4-CoA. OPC4-CoA + FAD <=> trans-2-Enoyl-OPC4-CoA + FADH2 (R07896, EC 1.3.3.6). Catalysed by acyl-CoA oxidase: Acox3, 108691274.
4-Coumarate <=> p-Coumaroyl-CoA. ATP + 4-Coumarate + CoA <=> AMP + Diphosphate + p-Coumaroyl-CoA (R01616, EC 6.2.1.12). Catalysed by 4-coumarate--CoA ligase: 108684770, 108686697, 108689035, 108694975.
3-Methyl-2-oxobutanoic acid <=> L-Valine. L-Valine + 2-Oxoglutarate <=> 3-Methyl-2-oxobutanoic acid + L-Glutamate (R01214, EC 2.6.1.42). Catalysed by branched-chain amino acid aminotransferase: Bcat (108689162).
(S)-3-Methyl-2-oxopentanoic acid <=> L-Isoleucine. L-Isoleucine + 2-Oxoglutarate <=> (S)-3-Methyl-2-oxopentanoic acid + L-Glutamate (R02199, EC 2.6.1.42). Catalysed by branched-chain amino acid aminotransferase: Bcat.
L-Glutamate <=> L-Glutamyl-tRNA(Glu). tRNA(Glu) + L-Glutamate + ATP <=> L-Glutamyl-tRNA(Glu) + Diphosphate + AMP (R05578, EC 6.1.1.17). Catalysed by glutamyl-tRNA synthetase: GluRS-m (108691523).
Riboflavin <=> FMN. ATP + Riboflavin <=> ADP + FMN (R00549, EC 2.7.1.26). Catalysed by riboflavin kinase: Rfk (108689862).
FMN <=> FAD. ATP + FMN <=> Diphosphate + FAD (R00161, EC 2.7.7.2). Catalysed by FAD synthetase: 108689180.
4-Hydroxybenzoate + all-trans-Polyprenyl diphosphate <=> 4-Hydroxy-3-polyprenylbenzoate. all-trans-Polyprenyl diphosphate + 4-Hydroxybenzoate <=> 4-Hydroxy-3-polyprenylbenzoate + Diphosphate (R05000, EC 2.5.1.39). Catalysed by 4-hydroxybenzoate polyprenyltransferase: Coq2 (108689223).
2-Methoxy-6-all-trans-polyprenyl-1,4-benzoquinol <=> 5-Methoxy-2-methyl-3-(all-trans-polyprenyl)benzene-1,4-diol. S-Adenosyl-L-methionine + 2-Methoxy-6-all-trans-polyprenyl-1,4-benzoquinol <=> S-Adenosyl-L-homocysteine + 5-Methoxy-2-methyl-3-(all-trans-polyprenyl)benzene-1,4-diol (R09737, EC 2.1.1.201). Catalysed by 2-methoxy-6-polyprenyl-1,4-benzoquinol methylase: Coq5 (108688074).
D-Fructose 6-phosphate <=> D-Mannose 6-phosphate. D-Mannose 6-phosphate <=> D-Fructose 6-phosphate (R00772, EC 5.3.1.8). Catalysed by mannose-6-phosphate isomerase: Ogg1 (108694122).
D-Mannose 6-phosphate <=> D-Mannose 1-phosphate (R01818, EC 5.4.2.8). Catalysed by phosphomannomutase: Pmm2 (108692351).
D-Mannose 1-phosphate <=> GDP-mannose. GTP + D-Mannose 1-phosphate <=> Diphosphate + GDP-mannose (R00885, EC 2.7.7.13). Catalysed by mannose-1-phosphate guanylyltransferase: Gmppa (108687840), Gmppb (108695032).
L-Methionine <=> S-Adenosyl-L-methionine. Orthophosphate + Diphosphate + S-Adenosyl-L-methionine <=> ATP + L-Methionine + H2O (R00177, EC 2.5.1.6). Catalysed by S-adenosylmethionine synthetase: Sam-S (108687117).
L-Tryptophan <=> Tryptamine. L-Tryptophan <=> Tryptamine + CO2 (R00685, EC 4.1.1.105, 4.1.1.28). Catalysed by aromatic-L-amino-acid/L-tryptophan decarboxylase: 108684769, Ddc (108693619).
Amylose <=> Starch (R02110, EC 2.4.1.18). Catalysed by 1,4-alpha-glucan branching enzyme: AGBE (108691385).
Ammonia <=> L-Glutamine. ATP + L-Glutamate + Ammonia <=> ADP + Orthophosphate + L-Glutamine (R00253, EC 6.3.1.2). Catalysed by glutamine synthetase: Gs2 (108686810).
L-Glutamine <=> Carbamoyl phosphate. 2 ATP + L-Glutamine + HCO3- + H2O <=> 2 ADP + Orthophosphate + L-Glutamate + Carbamoyl phosphate (R00575, EC 6.3.5.5). Catalysed by carbamoyl-phosphate synthase / aspartate carbamoyltransferase / dihydroorotase: rudimentary (108684732).
L-Aspartate <=> beta-Alanine. L-Aspartate <=> beta-Alanine + CO2 (R00489, EC 4.1.1.11, 4.1.1.15). Catalysed by glutamate decarboxylase: Gad1 (108689039); sulfinoalanine decarboxylase / aspartate 1-decarboxylase: 108690035, 108690054, black (108694708).
Phenylpyruvate <=> L-Phenylalanine. L-Phenylalanine + 2-Oxoglutarate <=> Phenylpyruvate + L-Glutamate (R00694, EC 2.6.1.1, 2.6.1.5). Catalysed by tyrosine aminotransferase: Tat (108693615); aspartate aminotransferase, mitochondrial: Got2 (108691239).
trans,trans-Farnesyl diphosphate <=> ditrans,polycis-Polyprenyl diphosphate. trans,trans-Farnesyl diphosphate + n Isopentenyl diphosphate <=> ditrans,polycis-Polyprenyl diphosphate + n Diphosphate (R05556, EC 2.5.1.87). Catalysed by ditrans,polycis-polyprenyl diphosphate synthase: Dhdds (108688720); dehydrodolichyl diphosphate syntase complex subunit NUS1: Tango14 (108689264).
trans,trans-Farnesyl diphosphate <=> all-trans-Decaprenyl diphosphate. trans,trans-Farnesyl diphosphate + 7 Isopentenyl diphosphate <=> all-trans-Decaprenyl diphosphate + 7 Diphosphate (R09249, EC 2.5.1.91). Catalysed by decaprenyl-diphosphate synthase subunit 1: qless (108689409); decaprenyl-diphosphate synthase subunit 2: Pdss2 (108690531).
trans,trans-Farnesyl diphosphate <=> S-Farnesyl protein. trans,trans-Farnesyl diphosphate + Protein-cysteine <=> S-Farnesyl protein + Diphosphate (R09844, EC 2.5.1.58). Catalysed by protein farnesyltransferase/geranylgeranyltransferase type-1 subunit alpha: Fnta (108694831).
S-Farnesyl protein <=> Protein C-terminal S-farnesyl-L-cysteine. S-Farnesyl protein + H2O <=> Protein C-terminal S-farnesyl-L-cysteine + Peptide (R09845, EC 3.4.24.84). Catalysed by STE24 endopeptidase: 108684788; intramembrane prenyl-peptidase: Sras (108686607).
Protein C-terminal S-farnesyl-L-cysteine <=> Protein C-terminal S-farnesyl-L-cysteine methyl ester. S-Adenosyl-L-methionine + Protein C-terminal S-farnesyl-L-cysteine <=> S-Adenosyl-L-homocysteine + Protein C-terminal S-farnesyl-L-cysteine methyl ester (R04496, EC 2.1.1.100). Catalysed by protein-S-isoprenylcysteine O-methyltransferase: ste14 (108693371).
Farnesylcysteine <=> 2-trans,6-trans-Farnesal. Farnesylcysteine + Oxygen + H2O <=> 2-trans,6-trans-Farnesal + L-Cysteine + Hydrogen peroxide (R09562, EC 1.8.3.5, 1.8.3.6). Catalysed by prenylcysteine oxidase / farnesylcysteine lyase: 108688017.
Acyl-carrier protein + Malonyl-CoA <=> Malonyl-[acyl-carrier protein]. Malonyl-CoA + Acyl-carrier protein <=> CoA + Malonyl-[acyl-carrier protein] (R01626, EC 2.3.1.39). Catalysed by [acyl-carrier-protein] S-malonyltransferase: beg (108694410).
Acetyl-CoA + Oxaloacetate <=> Citrate. ATP + Citrate + CoA <=> ADP + Orthophosphate + Acetyl-CoA + Oxaloacetate (R00352, EC 2.3.3.8). Catalysed by ATP citrate (pro-S)-lyase: ATPCL (108685361).
Acetyl-CoA <=> Malonyl-CoA. ATP + Acetyl-CoA + HCO3- <=> ADP + Orthophosphate + Malonyl-CoA (R00742, EC 6.4.1.2). Catalysed by acetyl-CoA carboxylase / biotin carboxylase 1: ACC (108693226).
Acetaldehyde <=> Acetate. Acetaldehyde + NAD+ + H2O <=> Acetate + NADH + H+ (R00710, EC 1.2.1.3). Catalysed by aldehyde dehydrogenase (NAD+): 108685699, Aldh (108687188); aldehyde dehydrogenase family 7 member A1: Aldh7A1 (108689502).
Acetate <=> Acetyl-CoA. ATP + Acetate + CoA <=> AMP + Diphosphate + Acetyl-CoA (R00235, EC 6.2.1.1). Catalysed by acetyl-CoA synthetase: AcCoAS (108688959).
Propanoyl-CoA + Acetyl-CoA <=> 2-Methylacetoacetyl-CoA. Propanoyl-CoA + Acetyl-CoA <=> CoA + 2-Methylacetoacetyl-CoA (R00927, EC 2.3.1.16). Catalysed by acetyl-CoA acyltransferase 2: yip2; acetyl-CoA acyltransferase: Mtpbeta.
trans-Cinnamate <=> Cinnamoyl-CoA. ATP + trans-Cinnamate + CoA <=> AMP + Diphosphate + Cinnamoyl-CoA (R02255, EC 6.2.1.12). Catalysed by 4-coumarate--CoA ligase: 108684770, 108686697, 108689035, 108694975.
Very-long-chain acyl-CoA + Malonyl-CoA <=> Very-long-chain 3-oxoacyl-CoA. Very-long-chain acyl-CoA + Malonyl-CoA <=> Very-long-chain 3-oxoacyl-CoA + CO2 + CoA (R10825, EC 2.3.1.199). Catalysed by elongation of very long chain fatty acids protein 6: Baldspot (108690230); elongation of very long chain fatty acids protein 4: 108684245; elongation of very long chain fatty acids protein 7: 108686322, 108688038, 108693288, 108693290.
Malonyl-CoA <=> Dodecanoyl-[acyl-carrier protein]. Malonyl-CoA + Acetyl-CoA <=> Dodecanoyl-[acyl-carrier protein] (R11671). Catalysed by [acyl-carrier-protein] S-malonyltransferase: beg.
4-Hydroxybenzoate + all-trans-Nonaprenyl diphosphate <=> 3-Nonaprenyl-4-hydroxybenzoate. all-trans-Nonaprenyl diphosphate + 4-Hydroxybenzoate <=> Diphosphate + 3-Nonaprenyl-4-hydroxybenzoate (R07273, EC 2.5.1.39). Catalysed by 4-hydroxybenzoate polyprenyltransferase: Coq2.
L-Aspartate <=> Oxaloacetate. L-Aspartate + 2-Oxoglutarate <=> Oxaloacetate + L-Glutamate (R00355, EC 2.6.1.1). Catalysed by aspartate aminotransferase, mitochondrial: Got2.
Pyruvate <=> Phosphoenolpyruvate. ATP + Pyruvate <=> ADP + Phosphoenolpyruvate (R00200, EC 2.7.1.40). Catalysed by pyruvate kinase: 108692024.
Pyruvate <=> Acetyl-CoA. Pyruvate + CoA + NAD+ <=> Acetyl-CoA + CO2 + NADH + H+ (R00209, EC 1.2.1.104). Catalysed by pyruvate dehydrogenase E1 component subunit alpha: 108692588; pyruvate dehydrogenase E1 component subunit beta: Pdhb (108687861), 108691217; dihydrolipoyl dehydrogenase: 108693443; pyruvate dehydrogenase E2 component (dihydrolipoyllysine-residue acetyltransferase): 108684591, muc (108686936).
Oxaloacetate <=> Phosphoenolpyruvate. GTP + Oxaloacetate <=> GDP + Phosphoenolpyruvate + CO2 (R00431, EC 4.1.1.32). Catalysed by phosphoenolpyruvate carboxykinase (GTP): 108684840.
Oxaloacetate <=> Phosphoenolpyruvate. ITP + Oxaloacetate <=> IDP + Phosphoenolpyruvate + CO2 (R00726, EC 4.1.1.32). Catalysed by phosphoenolpyruvate carboxykinase (GTP): 108684840.
Caffeate <=> Caffeoyl-CoA. ATP + Caffeate + CoA <=> AMP + Diphosphate + Caffeoyl-CoA (R01943, EC 6.2.1.12). Catalysed by 4-coumarate--CoA ligase: 108684770, 108686697, 108689035, 108694975.
Ferulate <=> Feruloyl-CoA. ATP + Ferulate + CoA <=> AMP + Diphosphate + Feruloyl-CoA (R02194, EC 6.2.1.12). Catalysed by 4-coumarate--CoA ligase: 108684770, 108686697, 108689035, 108694975.
Sinapyl alcohol <=> Syringyl lignin (R03919, EC 1.11.1.7). Catalysed by peroxidase: 108686449; peroxiredoxin 6: Prx6a (108689405).
Sinapate <=> Sinapoyl-CoA. ATP + Sinapate + CoA <=> AMP + Diphosphate + Sinapoyl-CoA (R02221, EC 6.2.1.12). Catalysed by 4-coumarate--CoA ligase: 108684770, 108686697, 108689035, 108694975.
5-Hydroxyferulic acid <=> 5-Hydroxyferuloyl-CoA. 5-Hydroxyferulic acid + CoA + ATP <=> 5-Hydroxyferuloyl-CoA + AMP + Diphosphate (R06583, EC 6.2.1.12). Catalysed by 4-coumarate--CoA ligase: 108684770, 108686697, 108689035, 108694975.
3,4-Dihydroxy-L-phenylalanine <=> Dopamine. 3,4-Dihydroxy-L-phenylalanine <=> Dopamine + CO2 (R02080, EC 4.1.1.28). Catalysed by aromatic-L-amino-acid/L-tryptophan decarboxylase: 108684769, Ddc.
L-Tyrosine <=> 3-(4-Hydroxyphenyl)pyruvate. L-Tyrosine + 2-Oxoglutarate <=> 3-(4-Hydroxyphenyl)pyruvate + L-Glutamate (R00734, EC 2.6.1.1, 2.6.1.5). Catalysed by tyrosine aminotransferase: Tat; aspartate aminotransferase, mitochondrial: Got2.
L-Tyrosine <=> Tyramine. L-Tyrosine <=> Tyramine + CO2 (R00736, EC 4.1.1.28). Catalysed by aromatic-L-amino-acid/L-tryptophan decarboxylase: 108684769, Ddc.
L-Tyrosine <=> 3,4-Dihydroxy-L-phenylalanine. L-Tyrosine + Tetrahydrobiopterin + Oxygen <=> 3,4-Dihydroxy-L-phenylalanine + 4a-Hydroxytetrahydrobiopterin (R07212, EC 1.14.16.2). Catalysed by tyrosine 3-monooxygenase: ple (108687694).
Coniferyl alcohol <=> Guaiacyl lignin (R02596, EC 1.11.1.7). Catalysed by peroxidase: 108686449; peroxiredoxin 6: Prx6a.
4-Coumaryl alcohol <=> p-Hydroxyphenyl lignin (R04007, EC 1.11.1.7). Catalysed by peroxidase: 108686449; peroxiredoxin 6: Prx6a.
Dimethylallyl diphosphate <=> tRNA containing 6-isopentenyladenosine. Dimethylallyl diphosphate + tRNA adenine <=> Diphosphate + tRNA containing 6-isopentenyladenosine (R01122, EC 2.5.1.75). Catalysed by tRNA dimethylallyltransferase: 108684379.
Menaquinol <=> 2,3-Epoxymenaquinone. 2,3-Epoxymenaquinone + Gla protein + H2O <=> Menaquinol + Gla protein precursor + CO2 + Oxygen (R09991, EC 4.1.1.90). Catalysed by vitamin K-dependent gamma-carboxylase: GC (108694376).
Menaquinone <=> 2,3-Epoxymenaquinone. 2,3-Epoxymenaquinone + Dithiothreitol <=> Menaquinone + Oxidized dithiothreitol + H2O (R09992, EC 1.17.4.4). Catalysed by vitamin-K-epoxide reductase (warfarin-sensitive): Vkor (108694970).
Phylloquinone <=> Vitamin K1 epoxide. Phylloquinone + Oxidized dithiothreitol + H2O <=> Vitamin K1 epoxide + Dithiothreitol (R03511, EC 1.17.4.4). Catalysed by vitamin-K-epoxide reductase (warfarin-sensitive): Vkor.
Phylloquinol <=> Vitamin K1 epoxide. Gla protein + Vitamin K1 epoxide + H2O <=> Gla protein precursor + Phylloquinol + CO2 + Oxygen (R05144, EC 4.1.1.90). Catalysed by vitamin K-dependent gamma-carboxylase: GC.
L-Histidine <=> Histamine. L-Histidine <=> Histamine + CO2 (R01167, EC 4.1.1.22). Catalysed by histidine decarboxylase: Hdc (108688745).
L-Glutamate <=> 2-Oxoglutarate. 2 L-Glutamate + NAD+ <=> L-Glutamine + 2-Oxoglutarate + NADH + H+ (R00093, EC 1.4.1.14). Catalysed by glutamate synthase (NADH): 108692982.
2-Oxoglutarate <=> Succinyl-CoA. 2-Oxoglutarate + CoA + NAD+ <=> Succinyl-CoA + CO2 + NADH + H+ (R08549, EC 1.2.1.105). Catalysed by 2-oxoglutarate dehydrogenase E1 component: Nc73EF (108689736); dihydrolipoyl dehydrogenase: 108693443; 2-oxoglutarate dehydrogenase E2 component (dihydrolipoamide succinyltransferase): 108690827.
L-Glutamate <=> L-Glutamyl 5-phosphate. ATP + L-Glutamate <=> ADP + L-Glutamyl 5-phosphate (R00239, EC 2.7.2.11). Catalysed by delta-1-pyrroline-5-carboxylate synthetase: P5CS (108684170).
Uroporphyrinogen I <=> Coproporphyrinogen I. Uroporphyrinogen I <=> Coproporphyrinogen I + 4 CO2 (R04972, EC 4.1.1.37). Catalysed by uroporphyrinogen decarboxylase: Urod.
Coproporphyrinogen III <=> Coproporphyrin III. Coproporphyrinogen III + 3 Oxygen <=> Coproporphyrin III + 3 Hydrogen peroxide (R04178, EC 1.3.3.15). Catalysed by protoporphyrinogen/coproporphyrinogen III oxidase: Ppox.
Heme <=> Biliverdin. Heme + 3 [Reduced NADPH---hemoprotein reductase] + 3 Oxygen <=> Biliverdin + CO + Fe2+ + 3 [Oxidized NADPH---hemoprotein reductase] + 3 H2O (R00311, EC 1.14.14.18). Catalysed by heme oxygenase 2: Ho (108690076).
Heme <=> Heme O. Heme + H2O + trans,trans-Farnesyl diphosphate <=> Heme O + Diphosphate (R07411, EC 2.5.1.141). Catalysed by heme o synthase: Cox10 (108692553).
Heme O <=> Heme A. Heme O + H2O + 2 Acceptor <=> Heme A + 2 Reduced acceptor (R07412, EC 1.17.99.9). Catalysed by heme a synthase: 108684275.
3-Phospho-D-glycerate <=> 3-Phospho-D-glyceroyl phosphate. ATP + 3-Phospho-D-glycerate <=> ADP + 3-Phospho-D-glyceroyl phosphate (R01512, EC 2.7.2.3). Catalysed by phosphoglycerate kinase: Pgk (108693473).
3-Phospho-D-glycerate <=> 3-Phosphonooxypyruvate. 3-Phospho-D-glycerate + NAD+ <=> 3-Phosphonooxypyruvate + NADH + H+ (R01513, EC 1.1.1.95). Catalysed by D-3-phosphoglycerate dehydrogenase / 2-oxoglutarate reductase: 108684847.
L-Serine <=> Pyruvate. L-Serine <=> Pyruvate + Ammonia (R00220, EC 4.3.1.19). Catalysed by threonine dehydratase: 108685562.
L-Serine <=> O-Phospho-L-serine. O-Phospho-L-serine + H2O <=> L-Serine + Orthophosphate (R00582, EC 3.1.3.3). Catalysed by phosphoserine phosphatase: aay (108686268).
O-Phospho-L-serine <=> 3-Phosphonooxypyruvate. O-Phospho-L-serine + 2-Oxoglutarate <=> 3-Phosphonooxypyruvate + L-Glutamate (R04173, EC 2.6.1.52). Catalysed by phosphoserine aminotransferase: 108689879.
L-Serine <=> L-Cysteine. L-Serine + Hydrogen sulfide <=> L-Cysteine + H2O (R00891, EC 4.2.1.22). Catalysed by cystathionine beta-synthase: Cbs (108690845).
L-Serine <=> L-Cystathionine. L-Serine + L-Homocysteine <=> L-Cystathionine + H2O (R01290, EC 4.2.1.22). Catalysed by cystathionine beta-synthase: Cbs.
L-Cystathionine <=> L-Cysteine. L-Cystathionine + H2O <=> L-Cysteine + Ammonia + 2-Oxobutanoate (R01001, EC 4.4.1.1). Catalysed by cystathionine gamma-lyase: Cth (108687986), 108688011.
L-Cystathionine <=> L-Homocysteine. L-Cystathionine + H2O <=> L-Homocysteine + Ammonia + Pyruvate (R01286, EC 4.4.1.13). Catalysed by kynurenine---oxoglutarate transaminase / cysteine-S-conjugate beta-lyase / glutamine---phenylpyruvate transaminase: Kyat (108689003).
2-Oxo-5-methylthiopentanoic acid <=> Homomethionine. 2-Oxo-5-methylthiopentanoic acid + L-Amino acid <=> Homomethionine + 2-Oxo acid (R08622, EC 2.6.1.-). Catalysed by branched-chain amino acid aminotransferase: Bcat.
L-Homocysteine <=> L-Methionine. S-Methyl-L-methionine + L-Homocysteine <=> 2 L-Methionine (R11063, EC 2.1.1.10). Catalysed by homocysteine S-methyltransferase: 108693960, 108693961, 108693972.
D-Glycerate <=> 2-Phospho-D-glycerate. D-Glycerate + ATP <=> 2-Phospho-D-glycerate + ADP (R08572, EC 2.7.1.165). Catalysed by glycerate 2-kinase: 108690706.
2-Phospho-D-glycerate <=> Phosphoenolpyruvate. 2-Phospho-D-glycerate <=> Phosphoenolpyruvate + H2O (R00658, EC 4.2.1.11). Catalysed by enolase 1/2/3: 108688960, Eno (108690358).
2-Phospho-D-glycerate <=> 3-Phospho-D-glycerate (R01518, EC 5.4.2.11). Catalysed by 2,3-bisphosphoglycerate-dependent phosphoglycerate mutase: Pglym78 (108687308).
Ammonia <=> L-Glutamine. L-Glutamine + H2O <=> L-Glutamate + Ammonia (R00256, EC 3.5.1.2, 6.3.5.5). Catalysed by glutaminase: GLS (108694254); carbamoyl-phosphate synthase / aspartate carbamoyltransferase / dihydroorotase: rudimentary.
L-Proline <=> (S)-1-Pyrroline-5-carboxylate. L-Proline + NAD+ <=> (S)-1-Pyrroline-5-carboxylate + NADH + H+ (R01248, EC 1.5.1.2). Catalysed by pyrroline-5-carboxylate reductase: P5cr-2 (108692060), P5cr (108692473).
L-Proline <=> (S)-1-Pyrroline-5-carboxylate. L-Proline + NADP+ <=> (S)-1-Pyrroline-5-carboxylate + NADPH + H+ (R01251, EC 1.5.1.2). Catalysed by pyrroline-5-carboxylate reductase: P5cr-2, P5cr.
L-Proline <=> (S)-1-Pyrroline-5-carboxylate. L-Proline + Quinone <=> (S)-1-Pyrroline-5-carboxylate + Hydroquinone (R01253, EC 1.5.5.2). Catalysed by proline dehydrogenase: slgA (108690919).
ATP + Glycerol <=> ADP + sn-Glycerol 3-phosphate (R00847, EC 2.7.1.30). Catalysed by glycerol kinase: Gk2 (108687587), 108690644, Gk1 (108693422).
ADP <=> ATP. ATP + H2O <=> ADP + Orthophosphate (R00086, EC 3.6.1.15). Catalysed by nucleoside-triphosphatase: 108692994.
ATP + 1-Acylglycerol <=> ADP + 1-Acyl-sn-glycerol 3-phosphate (R02757, EC 2.7.1.94). Catalysed by acylglycerol kinase: Mulk (108687097).
Links 1-Acylglycerol and Glycerol. 1-Acylglycerol + H2O <=> Glycerol + Fatty acid (R01351, EC 3.1.1.23). Catalysed by abhydrolase domain-containing protein 16A: 108689047.
Links Glycerol and D-Glyceraldehyde. Glycerol + NAD+ <=> D-Glyceraldehyde + NADH + H+ (R01036, EC 1.1.1.21). Catalysed by aldehyde reductase: 108684462.
Links D-Glyceraldehyde and D-Glycerate. D-Glyceraldehyde + NAD+ + H2O <=> D-Glycerate + NADH + H+ (R01752, EC 1.2.1.3). Catalysed by aldehyde dehydrogenase (NAD+): 108685699, Aldh; aldehyde dehydrogenase family 7 member A1: Aldh7A1.
Links Triacylglycerol and 1,2-Diacyl-sn-glycerol. Triacylglycerol + H2O <=> 1,2-Diacyl-sn-glycerol + Fatty acid (R02250, EC 3.1.1.3). Catalysed by pancreatic triacylglycerol lipase: 108687990, 108690457, 108691906, 108693235; patatin-like phospholipase domain-containing protein 2: bmm (108693081).
1,2-Diacyl-sn-glycerol <=> Phosphatidate. Phosphatidate + H2O <=> 1,2-Diacyl-sn-glycerol + Orthophosphate (R02239, EC 3.1.3.4). Catalysed by phospholipid phosphatase: wun (108691621), 108692932; phosphatidate phosphatase LPIN: Lpin (108694491); diacylglycerol diphosphate phosphatase / phosphatidate phosphatase: 108687356.
Phosphatidylserine <=> Phosphatidylethanolamine. Phosphatidylserine <=> Phosphatidylethanolamine + CO2 (R02055, EC 4.1.1.65). Catalysed by phosphatidylserine decarboxylase: Pisd (108693362).
Phosphatidylethanolamine <=> Phosphatidate. Phosphatidylethanolamine + H2O <=> Ethanolamine + Phosphatidate (R02051, EC 3.1.4.4). Catalysed by phospholipase D1/2: Pld (108692883); phospholipase D3/4: 108694320.
Phosphatidate <=> CDP-diacylglycerol. CTP + Phosphatidate <=> Diphosphate + CDP-diacylglycerol (R01799, EC 2.7.7.41). Catalysed by phosphatidate cytidylyltransferase: Cds (108684949).
Phosphatidylcholine <=> Phosphatidate. Phosphatidylcholine + H2O <=> Phosphatidate + Choline (R01310, EC 3.1.4.4). Catalysed by phospholipase D1/2: Pld; phospholipase D3/4: 108694320.
Phosphatidate <=> 1-Acyl-sn-glycerol 3-phosphate. Phosphatidate + CoA <=> 1-Acyl-sn-glycerol 3-phosphate + Acyl-CoA (R02241, EC 2.3.1.51). Catalysed by lysophosphatidate acyltransferase: Agpat1 (108691793); lysocardiolipin and lysophospholipid acyltransferase: 108692231; lysophospholipid acyltransferase 1/2: oys (108690319); lysophosphatidic acid acyltransferase / lysophosphatidylinositol acyltransferase: 108685875.
1,2-Diacyl-sn-glycerol <=> Phosphatidate. ATP + 1,2-Diacyl-sn-glycerol <=> ADP + Phosphatidate (R02240, EC 2.7.1.107). Catalysed by diacylglycerol kinase (ATP): Dgk (108684117), rdgA (108684142), 108691608, Dgkepsilon (108692381), 108694606.
Links Triacylglycerol and 1,2-Diacyl-sn-glycerol. Triacylglycerol + CoA <=> 1,2-Diacyl-sn-glycerol + Acyl-CoA (R02251, EC 2.3.1.20). Catalysed by diacylglycerol O-acyltransferase 1: mdy (108689036).
